# Metabolic pathways - Xanthomonas citri subsp. citri 306 (part 3 of 8)
KEGG pathway xac01100
Organism: Xanthomonas citri subsp. citri 306 (Prokaryotes > Bacteria > other Gammaproteobacteria > Xanthomonas)
Genes are placed on KEGG's reference pathway by orthology. The organism may not use every step.

## Methylcitrate cycle (module M00982, complete in this genome)
7) Fumarate <=> (S)-Malate. Reaction R01082 (fumB, fumC), as in step 9 of module M00009.
8) (S)-Malate <=> Oxaloacetate. Reaction R00342 (mdh), as in step 10 of module M00009.

## Shikimate pathway, phosphoenolpyruvate + erythrose-4P => chorismate (module M00022, complete in this genome)
1) Phosphoenolpyruvate + D-Erythrose 4-phosphate <=> 2-Dehydro-3-deoxy-D-arabino-heptonate 7-phosphate. Phosphoenolpyruvate + D-Erythrose 4-phosphate + H2O <=> 2-Dehydro-3-deoxy-D-arabino-heptonate 7-phosphate + Orthophosphate (R01826, EC 2.5.1.54). Catalysed by 3-deoxy-7-phosphoheptulonate synthase: aroG (XAC0545), dhs1 (XAC1000).
2) 2-Dehydro-3-deoxy-D-arabino-heptonate 7-phosphate <=> 3-Dehydroquinate. 2-Dehydro-3-deoxy-D-arabino-heptonate 7-phosphate <=> 3-Dehydroquinate + Orthophosphate (R03083, EC 4.2.3.4). Catalysed by 3-dehydroquinate synthase: aroB (XAC3011).
3) 3-Dehydroquinate <=> 3-Dehydroshikimate. 3-Dehydroquinate <=> 3-Dehydroshikimate + H2O (R03084, EC 4.2.1.10). Catalysed by 3-dehydroquinate dehydratase I: aroD (XAC4201); 3-dehydroquinate dehydratase II: aroQ (XAC0533).
4) 3-Dehydroshikimate <=> Shikimate. Shikimate + NADP+ <=> 3-Dehydroshikimate + NADPH + H+ (R02413, EC 1.1.1.25). Catalysed by shikimate dehydrogenase: aroE (XAC4034).
5) Shikimate <=> Shikimate 3-phosphate. ATP + Shikimate <=> ADP + Shikimate 3-phosphate (R02412, EC 2.7.1.71). Catalysed by shikimate kinase: aroK (XAC3010).
6) Shikimate 3-phosphate <=> 5-O-(1-Carboxyvinyl)-3-phosphoshikimate. Phosphoenolpyruvate + Shikimate 3-phosphate <=> Orthophosphate + 5-O-(1-Carboxyvinyl)-3-phosphoshikimate (R03460, EC 2.5.1.19). Catalysed by 3-phosphoshikimate 1-carboxyvinyltransferase: aroA (XAC1650).
7) 5-O-(1-Carboxyvinyl)-3-phosphoshikimate <=> Chorismate. 5-O-(1-Carboxyvinyl)-3-phosphoshikimate <=> Chorismate + Orthophosphate (R01714, EC 4.2.3.5). Catalysed by chorismate synthase: aroC (XAC2725).

## UDP-MurNAc biosynthesis, Fru-6P => UDP-MurNAc (module M00995, complete in this genome)
1) D-Fructose 6-phosphate <=> D-Glucosamine 6-phosphate. L-Glutamine + D-Fructose 6-phosphate <=> L-Glutamate + D-Glucosamine 6-phosphate (R00768, EC 2.6.1.16). Catalysed by glutamine---fructose-6-phosphate transaminase (isomerizing): glmS (XAC0714), glmS (XAC3637).
2) D-Glucosamine 6-phosphate <=> alpha-D-Glucosamine 1-phosphate. alpha-D-Glucosamine 1-phosphate <=> D-Glucosamine 6-phosphate (R02060, EC 5.4.2.10). Catalysed by phosphoglucosamine mutase: mrsA (XAC2714).
3) alpha-D-Glucosamine 1-phosphate <=> N-Acetyl-alpha-D-glucosamine 1-phosphate. Acetyl-CoA + alpha-D-Glucosamine 1-phosphate <=> CoA + N-Acetyl-alpha-D-glucosamine 1-phosphate (R05332, EC 2.3.1.157). Catalysed by bifunctional UDP-N-acetylglucosamine pyrophosphorylase / glucosamine-1-phosphate N-acetyltransferase: glmU (XAC3644).
4) N-Acetyl-alpha-D-glucosamine 1-phosphate <=> UDP-N-acetyl-alpha-D-glucosamine. UTP + N-Acetyl-alpha-D-glucosamine 1-phosphate <=> Diphosphate + UDP-N-acetyl-alpha-D-glucosamine (R00416, EC 2.7.7.23). Catalysed by bifunctional UDP-N-acetylglucosamine pyrophosphorylase / glucosamine-1-phosphate N-acetyltransferase: glmU.
5) UDP-N-acetyl-alpha-D-glucosamine <=> UDP-N-acetyl-3-(1-carboxyvinyl)-D-glucosamine. Phosphoenolpyruvate + UDP-N-acetyl-alpha-D-glucosamine <=> UDP-N-acetyl-3-(1-carboxyvinyl)-D-glucosamine + Orthophosphate (R00660, EC 2.5.1.7). Catalysed by UDP-N-acetylglucosamine 1-carboxyvinyltransferase: murA (XAC2965).
6) UDP-N-acetyl-3-(1-carboxyvinyl)-D-glucosamine <=> UDP-N-acetylmuramate. UDP-N-acetylmuramate + NAD+ <=> UDP-N-acetyl-3-(1-carboxyvinyl)-D-glucosamine + NADH + H+ (R03191, EC 1.3.1.98). Catalysed by UDP-N-acetylmuramate dehydrogenase: murB (XAC1804). Alternatively: UDP-N-acetylmuramate + NADP+ <=> UDP-N-acetyl-3-(1-carboxyvinyl)-D-glucosamine + NADPH + H+ (R03192, EC 1.3.1.98). Catalysed by UDP-N-acetylmuramate dehydrogenase: murB.

## Tryptophan biosynthesis, chorismate => tryptophan (module M00023, complete in this genome)
1) Chorismate <=> Anthranilate. Chorismate + Ammonia <=> Anthranilate + Pyruvate + H2O (R00985, EC 4.1.3.27). Catalysed by anthranilate synthase component I: trpE (XAC0476); anthranilate synthase component II: trpG (XAC0478). Alternatively: Chorismate + L-Glutamine <=> Anthranilate + Pyruvate + L-Glutamate (R00986, EC 4.1.3.27). Catalysed by anthranilate synthase component I: trpE; anthranilate synthase component II: trpG.
2) Anthranilate <=> N-(5-Phospho-D-ribosyl)anthranilate. N-(5-Phospho-D-ribosyl)anthranilate + Diphosphate <=> Anthranilate + 5-Phospho-alpha-D-ribose 1-diphosphate (R01073, EC 2.4.2.18). Catalysed by anthranilate phosphoribosyltransferase: trpD (XAC0480).
3) N-(5-Phospho-D-ribosyl)anthranilate <=> 1-(2-Carboxyphenylamino)-1-deoxy-D-ribulose 5-phosphate (R03509, EC 5.3.1.24). Catalysed by phosphoribosylanthranilate isomerase: trpF (XAC2719).
4) 1-(2-Carboxyphenylamino)-1-deoxy-D-ribulose 5-phosphate <=> Indoleglycerol phosphate. 1-(2-Carboxyphenylamino)-1-deoxy-D-ribulose 5-phosphate <=> Indoleglycerol phosphate + CO2 + H2O (R03508, EC 4.1.1.48). Catalysed by indole-3-glycerol phosphate synthase: trpC (XAC0481).
5) Indoleglycerol phosphate <=> L-Tryptophan. L-Serine + Indoleglycerol phosphate <=> L-Tryptophan + D-Glyceraldehyde 3-phosphate + H2O (R02722, EC 4.2.1.20). Catalysed by tryptophan synthase alpha chain: trpA (XAC2716); tryptophan synthase beta chain: trpB (XAC2717).

## Glyoxylate cycle (module M00012, complete in this genome)
1) Acetyl-CoA + Oxaloacetate <=> Citrate. Reaction R00351 (gltA, prpC), as in step 1 of module M00009.
2) Citrate <=> cis-Aconitate. Reaction R01325 (rpfA, acnB), as in step 2 of module M00009.
3) cis-Aconitate <=> Isocitrate. Reaction R01900 (rpfA, acnB), as in step 2 of module M00009.
4) Isocitrate <=> Glyoxylate. Isocitrate <=> Succinate + Glyoxylate (R00479, EC 4.1.3.1). Catalysed by isocitrate/methylisocitrate lyase: aceA.
5) Acetyl-CoA + Glyoxylate <=> (S)-Malate. (S)-Malate + CoA <=> Acetyl-CoA + H2O + Glyoxylate (R00472, EC 2.3.3.9). Catalysed by malate synthase: mls (XAC0256).
6) (S)-Malate <=> Oxaloacetate. Reaction R00342 (mdh), as in step 10 of module M00009.

## Threonine biosynthesis, aspartate => homoserine => threonine (module M00018, complete in this genome)
1) L-Aspartate <=> 4-Phospho-L-aspartate. Reaction R00480 (metL, lysA), as in step 1 of module M00016.
2) 4-Phospho-L-aspartate <=> L-Aspartate 4-semialdehyde. Reaction R02291 (asd), as in step 2 of module M00016.
3) L-Aspartate 4-semialdehyde <=> L-Homoserine. L-Homoserine + NAD+ <=> L-Aspartate 4-semialdehyde + NADH + H+ (R01773, EC 1.1.1.3). Catalysed by homoserine dehydrogenase: XAC3038; bifunctional aspartokinase / homoserine dehydrogenase 1: metL. Alternatively: L-Homoserine + NADP+ <=> L-Aspartate 4-semialdehyde + NADPH + H+ (R01775, EC 1.1.1.3). Catalysed by homoserine dehydrogenase: XAC3038; bifunctional aspartokinase / homoserine dehydrogenase 1: metL.
4) L-Homoserine <=> O-Phospho-L-homoserine. ATP + L-Homoserine <=> ADP + O-Phospho-L-homoserine (R01771, EC 2.7.1.39). Catalysed by homoserine kinase: thrB (XAC1821).
5) O-Phospho-L-homoserine <=> L-Threonine. O-Phospho-L-homoserine + H2O <=> L-Threonine + Orthophosphate (R01466, EC 4.2.3.1). Catalysed by threonine synthase: thrC (XAC1823).

## Pyrimidine deoxyribonucleotide biosynthesis, UDP => dTTP (module M00938, complete in this genome)
1) UDP <=> dUDP. Reaction R02018 (nrdA, nrdB), as in step 7 of module M00053.
2) dUDP <=> dUTP. Reaction R02331 (ndk), as in step 8 of module M00053.
3) dUTP <=> dUMP. dUTP + H2O <=> dUMP + Diphosphate (R02100, EC 3.6.1.23). Catalysed by dUTP diphosphatase: dut (XAC3913).
4) dUMP <=> dTMP. dUMP + 5,10-Methylenetetrahydrofolate <=> Dihydrofolate + dTMP (R02101, EC 2.1.1.45). Catalysed by thymidylate synthase: thyA (XAC0842).
5) dTMP <=> dTDP. ATP + dTMP <=> ADP + dTDP (R02094, EC 2.7.4.9). Catalysed by dTMP kinase: tmk (XAC4014).
6) dTDP <=> dTTP. ATP + dTDP <=> ADP + dTTP (R02093, EC 2.7.4.6). Catalysed by nucleoside-diphosphate kinase: ndk.

## Adenine ribonucleotide degradation, AMP => Urate (module M00958, complete in this genome)
1) AMP <=> IMP. Reaction R00181. No gene is listed for this step.
2) IMP <=> Inosine. IMP + H2O <=> Inosine + Orthophosphate (R01126, EC 3.1.3.5). Catalysed by 5'-nucleotidase: XAC1596; 5'/3'-nucleotidase: surE (XAC1725).
3) From the substrate of step 1: AMP <=> Adenosine. AMP + H2O <=> Adenosine + Orthophosphate (R00183, EC 3.1.3.5). Catalysed by 5'-nucleotidase: XAC1596; 5'/3'-nucleotidase: surE.
4) Adenosine <=> Inosine. Adenosine + H2O <=> Inosine + Ammonia (R01560, EC 3.5.4.4). Catalysed by adenosine deaminase: add (XAC0308); purine-nucleoside/S-methyl-5'-thioadenosine phosphorylase / adenosine deaminase: XAC3216.
5) Inosine <=> Hypoxanthine. Inosine + Orthophosphate <=> Hypoxanthine + alpha-D-Ribose 1-phosphate (R01863, EC 2.4.2.1). Catalysed by purine-nucleoside/S-methyl-5'-thioadenosine phosphorylase / adenosine deaminase: XAC3216.
6) Hypoxanthine <=> Xanthine. Hypoxanthine + NAD+ + H2O <=> Xanthine + NADH + H+ (R01768, EC 1.17.1.4). Catalysed by xanthine dehydrogenase YagR molybdenum-binding subunit: XAC1187, yagR (XAC2893); xanthine dehydrogenase YagS FAD-binding subunit: XAC1188, yagS (XAC2894); xanthine dehydrogenase YagT iron-sulfur-binding subunit: XAC1189, yagT (XAC2895).
7) Xanthine <=> Urate. Xanthine + NAD+ + H2O <=> Urate + NADH + H+ (R02103, EC 1.17.1.4). Catalysed by xanthine dehydrogenase YagR molybdenum-binding subunit: XAC1187, yagR; xanthine dehydrogenase YagS FAD-binding subunit: XAC1188, yagS; xanthine dehydrogenase YagT iron-sulfur-binding subunit: XAC1189, yagT.

## Guanine ribonucleotide biosynthesis, IMP => GDP,GTP (module M00050, complete in this genome)
1) IMP <=> Xanthosine 5'-phosphate. IMP + NAD+ + H2O <=> Xanthosine 5'-phosphate + NADH + H+ (R01130, EC 1.1.1.205). Catalysed by IMP dehydrogenase: guaB (XAC2288).
2) Xanthosine 5'-phosphate <=> GMP. ATP + Xanthosine 5'-phosphate + Ammonia <=> AMP + Diphosphate + GMP (R01230, EC 6.3.5.2). Catalysed by GMP synthase (glutamine-hydrolysing): guaA (XAC2287), guaA (XAC4214). Alternatively: ATP + Xanthosine 5'-phosphate + L-Glutamine + H2O <=> AMP + Diphosphate + GMP + L-Glutamate (R01231, EC 6.3.5.2). Catalysed by GMP synthase (glutamine-hydrolysing): guaA.
3) GMP <=> GDP. ATP + GMP <=> ADP + GDP (R00332, EC 2.7.4.8). Catalysed by guanylate kinase: gmk (XAC3395).
4) GDP <=> GTP. ATP + GDP <=> ADP + GTP (R00330, EC 2.7.4.6). Catalysed by nucleoside-diphosphate kinase: ndk.

## Pyrimidine ribonucleotide biosynthesis, UMP => UDP/UTP,CDP/CTP (module M00052, complete in this genome)
1) UMP <=> UDP. ATP + UMP <=> ADP + UDP (R00158, EC 2.7.4.22). Catalysed by uridylate kinase: pyrH (XAC1419).
2) UDP <=> UTP. ATP + UDP <=> ADP + UTP (R00156, EC 2.7.4.6). Catalysed by nucleoside-diphosphate kinase: ndk.
3) UTP <=> CTP. ATP + UTP + Ammonia <=> ADP + Orthophosphate + CTP (R00571, EC 6.3.4.2). Catalysed by CTP synthase: pyrG (XAC1716). Alternatively: ATP + UTP + L-Glutamine + H2O <=> ADP + Orthophosphate + CTP + L-Glutamate (R00573, EC 6.3.4.2). Catalysed by CTP synthase: pyrG.
4) CTP <=> CDP. ATP + CDP <=> ADP + CTP (R00570, EC 2.7.4.6). Catalysed by nucleoside-diphosphate kinase: ndk.

## Glucuronate degradation, glucuronate => pyruvate + glyceraldehyde-3P (module M00061, complete in this genome)
1) D-Glucuronate <=> D-Fructuronate (R01482, EC 5.3.1.12). Catalysed by glucuronate isomerase: hrmI (XAC4251).
2) D-Fructuronate <=> D-Mannonate. D-Mannonate + NAD+ <=> D-Fructuronate + NADH + H+ (R02454, EC 1.1.1.57). Catalysed by fructuronate reductase: mtlD (XAC4232).
3) D-Mannonate <=> 2-Dehydro-3-deoxy-D-gluconate. D-Mannonate <=> 2-Dehydro-3-deoxy-D-gluconate + H2O (R05606, EC 4.2.1.8). Catalysed by mannonate dehydratase: rspA (XAC4229).
4) 2-Dehydro-3-deoxy-D-gluconate <=> 2-Dehydro-3-deoxy-6-phospho-D-gluconate. ATP + 2-Dehydro-3-deoxy-D-gluconate <=> ADP + 2-Dehydro-3-deoxy-6-phospho-D-gluconate (R01541, EC 2.7.1.45). Catalysed by 2-dehydro-3-deoxygluconokinase: kdgK (XAC0143).
5) 2-Dehydro-3-deoxy-6-phospho-D-gluconate <=> Pyruvate + D-Glyceraldehyde 3-phosphate. 2-Dehydro-3-deoxy-6-phospho-D-gluconate <=> D-Glyceraldehyde 3-phosphate + Pyruvate (R05605, EC 4.1.2.14). Catalysed by 2-dehydro-3-deoxyphosphogluconate aldolase / (4S)-4-hydroxy-2-oxoglutarate aldolase: eda (XAC2067).

## Tyrosine degradation, tyrosine => homogentisate (module M00044, complete in this genome)
1) L-Tyrosine <=> 3-(4-Hydroxyphenyl)pyruvate. L-Tyrosine + 2-Oxoglutarate <=> 3-(4-Hydroxyphenyl)pyruvate + L-Glutamate (R00734, EC 2.6.1.57, 2.6.1.9). Catalysed by histidinol-phosphate aminotransferase: hisC; aromatic-amino-acid transaminase: tyrB.
2) 3-(4-Hydroxyphenyl)pyruvate <=> Homogentisate. 3-(4-Hydroxyphenyl)pyruvate + Oxygen <=> Homogentisate + CO2 (R02521, EC 1.13.11.27). Catalysed by 4-hydroxyphenylpyruvate dioxygenase: XAC0452.
3) Homogentisate <=> 4-Maleylacetoacetate. Homogentisate + Oxygen <=> 4-Maleylacetoacetate (R02519, EC 1.13.11.5). Catalysed by homogentisate 1,2-dioxygenase: hmgA (XAC0454).
4) 4-Maleylacetoacetate <=> 4-Fumarylacetoacetate (R03181, EC 5.2.1.2). Catalysed by maleylacetoacetate isomerase: uptB (XAC3608).
5) 4-Fumarylacetoacetate <=> Acetoacetate + Fumarate. Acetoacetate + Fumarate <=> 4-Fumarylacetoacetate + H2O (R01364, EC 3.7.1.2). Catalysed by fumarylacetoacetate (FAA) hydrolase: uptA (XAC3609).

## Histidine degradation, histidine => N-formiminoglutamate => glutamate (module M00045, complete in this genome)
1) L-Histidine <=> Urocanate. L-Histidine <=> Urocanate + Ammonia (R01168, EC 4.3.1.3). Catalysed by histidine ammonia-lyase: hutH (XAC1637).
2) Urocanate <=> 4-Imidazolone-5-propanoate. 4-Imidazolone-5-propanoate <=> Urocanate + H2O (R02914, EC 4.2.1.49). Catalysed by urocanate hydratase: hutU (XAC1635).
3) 4-Imidazolone-5-propanoate <=> N-Formimino-L-glutamate. 4-Imidazolone-5-propanoate + H2O <=> N-Formimino-L-glutamate (R02288, EC 3.5.2.7). Catalysed by imidazolonepropionase: hutI (XAC1638).
4) N-Formimino-L-glutamate <=> N-Formyl-L-glutamate. N-Formimino-L-glutamate + H2O <=> N-Formyl-L-glutamate + Ammonia (R02286, EC 3.5.3.13). Catalysed by formimidoylglutamate deiminase: sdeB (XAC1639).
5) N-Formyl-L-glutamate <=> L-Glutamate. N-Formyl-L-glutamate + H2O <=> Formate + L-Glutamate (R00525, EC 3.5.1.68). Catalysed by N-formylglutamate deformylase: hutG (XAC1636).

## Pantothenate biosynthesis, valine/L-aspartate => pantothenate (module M00119, complete in this genome)
1) L-Valine <=> 3-Methyl-2-oxobutanoic acid. Reaction R01214 (ilvE), as in step 5 of module M00019.
2) 3-Methyl-2-oxobutanoic acid <=> 2-Dehydropantoate. 5,10-Methylenetetrahydrofolate + 3-Methyl-2-oxobutanoic acid + H2O <=> Tetrahydrofolate + 2-Dehydropantoate (R01226, EC 2.1.2.11). Catalysed by 3-methyl-2-oxobutanoate hydroxymethyltransferase: panB (XAC1785).
3) 2-Dehydropantoate <=> (R)-Pantoate. (R)-Pantoate + NADP+ <=> 2-Dehydropantoate + NADPH + H+ (R02472, EC 1.1.1.169). Catalysed by 2-dehydropantoate 2-reductase: apbA (XAC4068).
4) New starting compound: L-Aspartate <=> beta-Alanine. L-Aspartate <=> beta-Alanine + CO2 (R00489, EC 4.1.1.11). Catalysed by aspartate 1-decarboxylase: panD (XAC1787).
5) (R)-Pantoate + beta-Alanine <=> Pantothenate. ATP + (R)-Pantoate + beta-Alanine <=> AMP + Diphosphate + Pantothenate (R02473, EC 6.3.2.1). Catalysed by pantoate--beta-alanine ligase: panC (XAC1786).

## Coenzyme A biosynthesis, pantothenate => CoA (module M00120, complete in this genome)
1) Pantothenate <=> D-4'-Phosphopantothenate. ATP + Pantothenate <=> ADP + D-4'-Phosphopantothenate (R03018, EC 2.7.1.33). Catalysed by type III pantothenate kinase: baf (XAC4017).
2) D-4'-Phosphopantothenate <=> (R)-4'-Phosphopantothenoyl-L-cysteine. CTP + D-4'-Phosphopantothenate + L-Cysteine <=> CMP + Diphosphate + (R)-4'-Phosphopantothenoyl-L-cysteine (R04231, EC 6.3.2.5). Catalysed by phosphopantothenoylcysteine decarboxylase / phosphopantothenate---cysteine ligase: dfp (XAC3914).
3) (R)-4'-Phosphopantothenoyl-L-cysteine <=> Pantetheine 4'-phosphate. (R)-4'-Phosphopantothenoyl-L-cysteine <=> Pantetheine 4'-phosphate + CO2 (R03269, EC 4.1.1.36). Catalysed by phosphopantothenoylcysteine decarboxylase / phosphopantothenate---cysteine ligase: dfp.
4) Pantetheine 4'-phosphate <=> Dephospho-CoA. ATP + Pantetheine 4'-phosphate <=> Diphosphate + Dephospho-CoA (R03035, EC 2.7.7.3). Catalysed by pantetheine-phosphate adenylyltransferase: kdtB (XAC2526).
5) Dephospho-CoA <=> CoA. ATP + Dephospho-CoA <=> ADP + CoA (R00130, EC 2.7.1.24). Catalysed by dephospho-CoA kinase: XAC3244.

## Biotin biosynthesis, pimeloyl-ACP/CoA => biotin (module M00123, complete in this genome)
1) Pimeloyl-[acyl-carrier protein] <=> 8-Amino-7-oxononanoate. Pimeloyl-[acyl-carrier protein] + L-Alanine <=> 8-Amino-7-oxononanoate + Acyl-carrier protein + CO2 (R10124, EC 2.3.1.47). Catalysed by 8-amino-7-oxononanoate synthase: bioF (XAC0387).
2) New starting compound: Pimeloyl-CoA <=> 8-Amino-7-oxononanoate. Pimeloyl-CoA + L-Alanine <=> 8-Amino-7-oxononanoate + CoA + CO2 (R03210, EC 2.3.1.47). Catalysed by 8-amino-7-oxononanoate synthase: bioF.
3) 8-Amino-7-oxononanoate <=> 7,8-Diaminononanoate. S-Adenosyl-L-methionine + 8-Amino-7-oxononanoate <=> S-Adenosyl-4-methylthio-2-oxobutanoate + 7,8-Diaminononanoate (R03231, EC 2.6.1.62). Catalysed by adenosylmethionine---8-amino-7-oxononanoate aminotransferase: bioA (XAC3068).
4) 7,8-Diaminononanoate <=> Dethiobiotin. ATP + 7,8-Diaminononanoate + CO2 <=> ADP + Orthophosphate + Dethiobiotin (R03182, EC 6.3.3.3). Catalysed by dethiobiotin synthetase: bioD (XAC3616).
5) Dethiobiotin <=> Biotin. Dethiobiotin + Sulfur donor + 2 S-Adenosyl-L-methionine + 2 e- + 2 H+ <=> Biotin + 2 L-Methionine + 2 5'-Deoxyadenosine (R01078, EC 2.8.1.6). Catalysed by biotin synthase: bioB (XAC0388).

## Galactonate degradation, De Ley-Doudoroff pathway, galactonate => glycerate-3P (module M00552, complete in this genome)
1) D-Galactonate <=> 2-Dehydro-3-deoxy-D-galactonate. D-Galactonate <=> 2-Dehydro-3-deoxy-D-galactonate + H2O (R03033, EC 4.2.1.6). Catalysed by galactonate dehydratase: dgoA (XAC1765).
2) 2-Dehydro-3-deoxy-D-galactonate <=> 2-Dehydro-3-deoxy-6-phospho-D-galactonate. ATP + 2-Dehydro-3-deoxy-D-galactonate <=> ADP + 2-Dehydro-3-deoxy-6-phospho-D-galactonate (R03387, EC 2.7.1.58). Catalysed by 2-dehydro-3-deoxygalactonokinase: dgoK (XAC1763).
3) 2-Dehydro-3-deoxy-6-phospho-D-galactonate <=> D-Glyceraldehyde 3-phosphate. 2-Dehydro-3-deoxy-6-phospho-D-galactonate <=> Pyruvate + D-Glyceraldehyde 3-phosphate (R01064, EC 4.1.2.21). Catalysed by 2-dehydro-3-deoxyphosphogalactonate aldolase: dgoA (XAC1766).
4) D-Glyceraldehyde 3-phosphate <=> 3-Phospho-D-glyceroyl phosphate. Reaction R01061 (gapA), as in step 6 of module M00001.
5) 3-Phospho-D-glyceroyl phosphate <=> 3-Phospho-D-glycerate. Reaction R01512 (pgk), as in step 7 of module M00001.

## Molybdenum cofactor biosynthesis, GTP => molybdenum cofactor (module M00880, complete in this genome)
1) GTP <=> (8S)-3',8-Cyclo-7,8-dihydroguanosine 5'-triphosphate. GTP + S-Adenosyl-L-methionine + Reduced acceptor <=> (8S)-3',8-Cyclo-7,8-dihydroguanosine 5'-triphosphate + 5'-Deoxyadenosine + L-Methionine + Acceptor (R09394, EC 4.1.99.22). Catalysed by GTP 3',8-cyclase: moaA (XAC1097).
2) (8S)-3',8-Cyclo-7,8-dihydroguanosine 5'-triphosphate <=> Precursor Z. (8S)-3',8-Cyclo-7,8-dihydroguanosine 5'-triphosphate + H2O <=> Precursor Z + Diphosphate (R11372, EC 4.6.1.17). Catalysed by cyclic pyranopterin monophosphate synthase: moaC (XAC1098).
3) Precursor Z <=> Molybdopterin. Precursor Z + 2 Thiocarboxy-[sulfur-carrier protein] <=> Molybdopterin + 2 Sulfur-carrier protein (R09395, EC 2.8.1.12). Catalysed by molybdopterin synthase catalytic subunit: moaE (XAC1100).
4) Molybdopterin <=> Adenylated molybdopterin. ATP + Molybdopterin <=> Diphosphate + Adenylated molybdopterin (R09726, EC 2.7.7.75). Catalysed by molybdopterin adenylyltransferase: moaB (XAC0942).
5) Adenylated molybdopterin <=> Molybdoenzyme molybdenum cofactor. Adenylated molybdopterin + Molybdate <=> Molybdoenzyme molybdenum cofactor + AMP + H2O (R09735, EC 2.10.1.1). Catalysed by molybdopterin molybdotransferase: moeA (XAC2022), moeA (XAC2032).

## Methionine degradation (module M00035, complete in this genome)
1) L-Methionine <=> S-Adenosyl-L-methionine. Reaction R00177 (metK), as in step 1 of module M00034.
2) S-Adenosyl-L-methionine <=> S-Adenosyl-L-homocysteine. S-Adenosyl-L-methionine + DNA cytosine <=> S-Adenosyl-L-homocysteine + 5-Methylcytosine in DNA (R04858, EC 2.1.1.37). Catalysed by DNA (cytosine-5)-methyltransferase 1: dcm (XAC0577), XAC2213.
3) S-Adenosyl-L-homocysteine <=> L-Homocysteine. S-Adenosyl-L-homocysteine + H2O <=> Adenosine + L-Homocysteine (R00192, EC 3.13.2.1). Catalysed by adenosylhomocysteinase: sahH (XAC0804).
4) L-Serine + L-Homocysteine <=> L-Cystathionine. L-Serine + L-Homocysteine <=> L-Cystathionine + H2O (R01290, EC 4.2.1.22). Catalysed by cystathionine beta-synthase: cysB (XAC3603).

## Adenine ribonucleotide biosynthesis, IMP => ADP,ATP (module M00049, complete in this genome)
1) IMP <=> N6-(1,2-Dicarboxyethyl)-AMP. GTP + IMP + L-Aspartate <=> GDP + Orthophosphate + N6-(1,2-Dicarboxyethyl)-AMP (R01135, EC 6.3.4.4). Catalysed by adenylosuccinate synthase: purA (XAC1158).
2) N6-(1,2-Dicarboxyethyl)-AMP <=> AMP. N6-(1,2-Dicarboxyethyl)-AMP <=> Fumarate + AMP (R01083, EC 4.3.2.2). Catalysed by adenylosuccinate lyase: purB.
3) AMP <=> ADP. ATP + AMP <=> 2 ADP (R00127, EC 2.7.4.3). Catalysed by adenylate kinase: adk (XAC3437).
4) ADP <=> ATP. ATP + NDP <=> ADP + Nucleoside triphosphate (R00331, EC 2.7.4.6). Catalysed by nucleoside-diphosphate kinase: ndk.

## CMP-KDO biosynthesis, ribulose-5P => CMP-KDO (module M00063, complete in this genome)
1) D-Ribulose 5-phosphate <=> D-Arabinose 5-phosphate. D-Arabinose 5-phosphate <=> D-Ribulose 5-phosphate (R01530, EC 5.3.1.13). Catalysed by arabinose-5-phosphate isomerase: kpsF (XAC2967).
2) D-Arabinose 5-phosphate <=> 3-Deoxy-D-manno-octulosonate 8-phosphate. 3-Deoxy-D-manno-octulosonate 8-phosphate + Orthophosphate <=> Phosphoenolpyruvate + D-Arabinose 5-phosphate + H2O (R03254, EC 2.5.1.55). Catalysed by 2-dehydro-3-deoxyphosphooctonate aldolase (KDO 8-P synthase): kdsA (XAC1717).
3) 3-Deoxy-D-manno-octulosonate 8-phosphate <=> 3-Deoxy-D-manno-octulosonate. 3-Deoxy-D-manno-octulosonate 8-phosphate + H2O <=> 3-Deoxy-D-manno-octulosonate + Orthophosphate (R03350, EC 3.1.3.45). Catalysed by 3-deoxy-D-manno-octulosonate 8-phosphate phosphatase (KDO 8-P phosphatase): XAC2968.
4) 3-Deoxy-D-manno-octulosonate <=> CMP-3-deoxy-D-manno-octulosonate. CTP + 3-Deoxy-D-manno-octulosonate <=> Diphosphate + CMP-3-deoxy-D-manno-octulosonate (R03351, EC 2.7.7.38). Catalysed by 3-deoxy-manno-octulosonate cytidylyltransferase (CMP-KDO synthetase): kdsB (XAC2089).

## Assimilatory sulfate reduction, sulfate => H2S (module M00176, complete in this genome)
1) Sulfate <=> Adenylyl sulfate. ATP + Sulfate <=> Diphosphate + Adenylyl sulfate (R00529, EC 2.7.7.4). Catalysed by bifunctional enzyme CysN/CysC: nodQ (XAC3328); sulfate adenylyltransferase subunit 2: cysD (XAC3329).
2) Adenylyl sulfate <=> 3'-Phosphoadenylyl sulfate. ATP + Adenylyl sulfate <=> ADP + 3'-Phosphoadenylyl sulfate (R00509, EC 2.7.1.25). Catalysed by bifunctional enzyme CysN/CysC: nodQ.
3) 3'-Phosphoadenylyl sulfate <=> Sulfite. Thioredoxin + 3'-Phosphoadenylyl sulfate <=> Thioredoxin disulfide + Sulfite + Adenosine 3',5'-bisphosphate (R02021, EC 1.8.4.8). Catalysed by phosphoadenosine phosphosulfate reductase: cysH (XAC3332).
4) Sulfite <=> Hydrogen sulfide. Hydrogen sulfide + 3 NADP+ + 3 H2O <=> Sulfite + 3 NADPH + 3 H+ (R00858, EC 1.8.1.2). Catalysed by sulfite reductase (NADPH) flavoprotein alpha-component: XAC2948, cysJ (XAC3330), piuB (XAC4036); sulfite reductase (NADPH) hemoprotein beta-component: cysI (XAC3331).

## Glycine cleavage system (module M00621, complete in this genome)
1) Glycine + Lipoylprotein <=> [Protein]-S8-aminomethyldihydrolipoyllysine + CO2 (R03425, EC 1.4.4.2). Catalysed by glycine cleavage system P protein (glycine dehydrogenase): gcvP (XAC1214).
2) [Protein]-S8-aminomethyldihydrolipoyllysine + Tetrahydrofolate <=> Dihydrolipoylprotein + 5,10-Methylenetetrahydrofolate + Ammonia (R04125, EC 2.1.2.10). Catalysed by glycine cleavage system T protein (aminomethyltransferase): gcvT (XAC3061).
3) Dihydrolipoylprotein <=> Lipoylprotein. Dihydrolipoylprotein + NAD+ <=> Lipoylprotein + NADH + H+ (R03815, EC 1.8.1.4). Catalysed by dihydrolipoyl dehydrogenase: ldp, lpdA.
4) From the substrate of step 2: Glycine + Tetrahydrofolate <=> Ammonia + 5,10-Methylenetetrahydrofolate. Glycine + Tetrahydrofolate + NAD+ <=> 5,10-Methylenetetrahydrofolate + Ammonia + CO2 + NADH + H+ (R01221, EC 1.4.1.27). Catalysed by glycine cleavage system P protein (glycine dehydrogenase): gcvP; dihydrolipoyl dehydrogenase: ldp, lpdA; glycine cleavage system T protein (aminomethyltransferase): gcvT; glycine cleavage system H protein: gcvH (XAC3060).

## Leucine biosynthesis, 2-oxoisovalerate => 2-oxoisocaproate (module M00432, complete in this genome)
1) 3-Methyl-2-oxobutanoic acid + Acetyl-CoA <=> alpha-Isopropylmalate. alpha-Isopropylmalate + CoA <=> Acetyl-CoA + 3-Methyl-2-oxobutanoic acid + H2O (R01213, EC 2.3.3.13). Catalysed by 2-isopropylmalate synthase: leuA (XAC3455).
2) alpha-Isopropylmalate => (2R,3S)-3-Isopropylmalate. alpha-Isopropylmalate <=> 2-Isopropylmaleate + H2O (R03968, EC 4.2.1.33). Catalysed by 3-isopropylmalate/(R)-2-methylmalate dehydratase large subunit: leuC (XAC3458); 3-isopropylmalate/(R)-2-methylmalate dehydratase small subunit: leuD (XAC3457). Then: (2R,3S)-3-Isopropylmalate <=> 2-Isopropylmaleate + H2O (R04001, EC 4.2.1.33). Catalysed by 3-isopropylmalate/(R)-2-methylmalate dehydratase large subunit: leuC; 3-isopropylmalate/(R)-2-methylmalate dehydratase small subunit: leuD.
3) (2R,3S)-3-Isopropylmalate <=> 4-Methyl-2-oxopentanoate. (2R,3S)-3-Isopropylmalate + NAD+ <=> (2S)-2-Isopropyl-3-oxosuccinate + NADH + H+ (R04426, EC 1.1.1.85). Catalysed by 3-isopropylmalate dehydrogenase: leuB (XAC3456). Then: 4-Methyl-2-oxopentanoate + CO2 <=> (2S)-2-Isopropyl-3-oxosuccinate (R01652). Non-enzymatic.

## Fatty acid biosynthesis, initiation (module M00082, complete in this genome)
1) Acetyl-CoA <=> Malonyl-CoA. ATP + Acetyl-CoA + HCO3- <=> ADP + Orthophosphate + Malonyl-CoA (R00742, EC 6.4.1.2). Catalysed by acetyl-CoA carboxylase, biotin carboxylase subunit: accC (XAC0530); acetyl-CoA carboxylase carboxyl transferase subunit alpha: accA (XAC1405); acetyl-CoA carboxylase carboxyl transferase subunit beta: accD (XAC2715); acetyl-CoA carboxylase biotin carboxyl carrier protein: bccP (XAC0532).
2) Malonyl-CoA <=> Malonyl-[acyl-carrier protein]. Malonyl-CoA + Acyl-carrier protein <=> CoA + Malonyl-[acyl-carrier protein] (R01626, EC 2.3.1.39). Catalysed by [acyl-carrier-protein] S-malonyltransferase: mdcH (XAC0566), fabD (XAC1126).
3) From the substrate of step 1: Acetyl-CoA <=> Acetyl-[acyl-carrier protein]. Reaction R01624. No gene is listed for this step.
4) Acetyl-[acyl-carrier protein] + Malonyl-[acyl-carrier protein] <=> Acetoacetyl-[acp]. Reaction R04355 (fabB, fabF), as in step 1 of module M00083.
Alternative to steps 3-4: Acetyl-CoA + Malonyl-[acyl-carrier protein] <=> Acetoacetyl-[acp]. Acetyl-CoA + Malonyl-[acyl-carrier protein] <=> Acetoacetyl-[acp] + CoA + CO2 (R10707, EC 2.3.1.180). Catalysed by 3-oxoacyl-[acyl-carrier-protein] synthase III: fabH (XAC1123), fabH (XAC1964), fabH (XAC2571).

## dTDP-L-Rha biosynthesis, Glc-1P => dTDP-L-Rha (module M00793, complete in this genome)
1) D-Glucose 1-phosphate <=> dTDP-glucose. dTTP + D-Glucose 1-phosphate <=> Diphosphate + dTDP-glucose (R02328, EC 2.7.7.24). Catalysed by glucose-1-phosphate thymidylyltransferase: rmlA (XAC3584).
2) dTDP-glucose <=> dTDP-4-oxo-6-deoxy-D-glucose. dTDP-glucose <=> dTDP-4-oxo-6-deoxy-D-glucose + H2O (R06513, EC 4.2.1.46). Catalysed by dTDP-glucose 4,6-dehydratase: rmlB (XAC3585).
3) dTDP-4-oxo-6-deoxy-D-glucose <=> dTDP-4-dehydro-beta-L-rhamnose (R06514, EC 5.1.3.13). Catalysed by dTDP-4-dehydrorhamnose 3,5-epimerase: rmlC (XAC3583).
4) dTDP-4-dehydro-beta-L-rhamnose <=> dTDP-L-rhamnose. dTDP-L-rhamnose + NADP+ <=> dTDP-4-dehydro-beta-L-rhamnose + NADPH + H+ (R02777, EC 1.1.1.133). Catalysed by dTDP-4-dehydrorhamnose reductase: rmlD (XAC3582).

## Lipoic acid biosynthesis, plants and bacteria, octanoyl-ACP => dihydrolipoyl-E2/H (module M00881, complete in this genome)
1) Octanoyl-[acp] <=> [Lipoyl-carrier protein E2]-N6-octanoyl-L-lysine. Octanoyl-[acp] + Lipoyl-carrier protein E2 <=> [Lipoyl-carrier protein E2]-N6-octanoyl-L-lysine + Acyl-carrier protein (R12427, EC 2.3.1.181). Catalysed by lipoyl(octanoyl) transferase: lipB (XAC0667).
2) [Lipoyl-carrier protein E2]-N6-octanoyl-L-lysine <=> Enzyme N6-(dihydrolipoyl)lysine. [Lipoyl-carrier protein E2]-N6-octanoyl-L-lysine + [Fe-S] cluster scaffold protein carrying a [4Fe-4S]2+ cluster + 2 S-Adenosyl-L-methionine + 2 Reduced [2Fe-2S] ferredoxin + 8 H+ <=> Enzyme N6-(dihydrolipoyl)lysine + [Fe-S] cluster scaffold protein + 2 Hydrogen sulfide + 4 Fe2+ + 2 L-Methionine + 2 5'-Deoxyadenosine + 2 Oxidized [2Fe-2S] ferredoxin (R12423, EC 2.8.1.8). Catalysed by lipoyl synthase: lipA (XAC0668).
3) From the substrate of step 1: Octanoyl-[acp] <=> [Glycine cleavage system H]-N6-octanoyl-L-lysine. Octanoyl-[acp] + Glycine cleavage system H <=> [Glycine cleavage system H]-N6-octanoyl-L-lysine + Acyl-carrier protein (R12428, EC 2.3.1.181). Catalysed by lipoyl(octanoyl) transferase: lipB.
4) [Glycine cleavage system H]-N6-octanoyl-L-lysine <=> Dihydrolipoylprotein. [Glycine cleavage system H]-N6-octanoyl-L-lysine + [Fe-S] cluster scaffold protein carrying a [4Fe-4S]2+ cluster + 2 S-Adenosyl-L-methionine + 2 Reduced [2Fe-2S] ferredoxin + 8 H+ <=> Dihydrolipoylprotein + [Fe-S] cluster scaffold protein + 2 Hydrogen sulfide + 4 Fe2+ + 2 L-Methionine + 2 5'-Deoxyadenosine + 2 Oxidized [2Fe-2S] ferredoxin (R12424, EC 2.8.1.8). Catalysed by lipoyl synthase: lipA.

## UDP-MurNAc biosynthesis, anhMurNAc => UDP-MurNAc (module M00996, complete in this genome)
1) 1,6-Anhydro-N-acetyl-beta-muramate <=> N-Acetylmuramic acid 6-phosphate. ATP + 1,6-Anhydro-N-acetyl-beta-muramate + H2O <=> ADP + N-Acetylmuramic acid 6-phosphate (R12755, EC 2.7.1.170). Catalysed by anhydro-N-acetylmuramic acid kinase: XAC3899.
2) N-Acetylmuramic acid 6-phosphate <=> N-Acetylmuramate. N-Acetylmuramic acid 6-phosphate + H2O <=> N-Acetylmuramate + Orthophosphate (R11785, EC 3.1.3.105). Catalysed by N-acetyl-D-muramate 6-phosphate phosphatase: cbbZ (XAC2376).
3) N-Acetylmuramate <=> N-Acetylmuramic acid alpha-1-phosphate. N-Acetylmuramate + ATP <=> N-Acetylmuramic acid alpha-1-phosphate + ADP (R11024, EC 2.7.1.221). Catalysed by N-acetylmuramate 1-kinase: XAC2954.
4) N-Acetylmuramic acid alpha-1-phosphate <=> UDP-N-acetylmuramate. N-Acetylmuramic acid alpha-1-phosphate + UTP <=> UDP-N-acetylmuramate + Diphosphate (R11025, EC 2.7.7.99). Catalysed by N-acetyl-alpha-D-muramate 1-phosphate uridylyltransferase: XAC2955.

## Phenylalanine biosynthesis, chorismate => phenylpyruvate => phenylalanine (module M00024, complete in this genome)
1) Chorismate <=> Prephenate (R01715, EC 5.4.99.5). Catalysed by chorismate mutase: pheA (XAC3647); chorismate mutase / prephenate dehydratase: pheA (XAC1649).
2) Prephenate <=> Phenylpyruvate. Prephenate <=> Phenylpyruvate + H2O + CO2 (R01373, EC 4.2.1.51, 4.2.1.91). Catalysed by cyclohexadienyl dehydratase: pheC (XAC0598); chorismate mutase / prephenate dehydratase: pheA.
3) Phenylpyruvate <=> L-Phenylalanine. L-Phenylalanine + 2-Oxoglutarate <=> Phenylpyruvate + L-Glutamate (R00694, EC 2.6.1.57, 2.6.1.9). Catalysed by histidinol-phosphate aminotransferase: hisC; aromatic-amino-acid transaminase: tyrB.
